1380767.3 (emmamglass/PATHGENN): Starch and sucrose metabolism
Organism: Campylobacter jejuni subsp. jejuni 00-2426
3 reactions and 2 genes.
The model file names no subsystems; reactions are grouped by the subsystem or pathway that their identifiers have in BiGG, VMH, KEGG or MetaCyc, so a group may be only a fragment of its pathway.
Gene identifiers with a prefix, such as deo:CAY53_10930, appear to be sequence matches in KEGG and can belong to other species.

reaction | equation | compartment | EC | gene rule | PMID
rxn38824_c: UDP glucuronic epimerase | UDPglucuronate ⇌ UDPgalacturonate | cytosol | 5.1.3.6 | deo:CAY53_10930 | -
rxn15075_c: Maltose-6'-phosphate 6-phosphoglucohydrolase | maltose-6-phosphate + H2O ⇌ ALPHA-D-GLUCOSE + 6-O-phosphonato-alpha-D-glucopyranose | cytosol | 3.2.1.122 | elp:P12B_c3817 | -
rxn15073_c: Alpha,Alpha-Trehalose-6-Phosphate Phosphoglucohydrolase | Trehalose 6-phosphate + H2O ⇌ ALPHA-D-GLUCOSE + 6-O-phosphonato-alpha-D-glucopyranose | cytosol | 3.2.1.122 | elp:P12B_c3817 | -

Genes: deo:CAY53_10930, elp:P12B_c3817